Riboflavin metabolism in Gardnerella vaginalis
Subsystem of 2702.110 (emmamglass/Gardnerella_Pangenome), a genome-scale metabolic model of Gardnerella vaginalis. It holds 4 reactions and 3 genes.
The model file names no subsystems; reactions are grouped by the subsystem or pathway that their identifiers have in BiGG, VMH, KEGG or MetaCyc, so a group may be only a fragment of its pathway.
Gene identifiers with a prefix, such as clt:CM240_0372, appear to be sequence matches in KEGG and can belong to other species.

1. 5-amino-6-(5-phosphoribitylamino)uracil phosphatase, EC 3.1.3.-, 3.1.3.104
   5-Amino-6--5-phosphoribitylaminouracil + H2O → 4--1-D-Ribitylamino-5-aminouracil + Phosphate  (cytosol)
   Genes: clt:CM240_0372

2. ATP:riboflavin 5'-phosphotransferase, EC 2.7.1.26
   Riboflavin + ATP ⇌ ADP + FMN  (cytosol)
   Genes: sbr:SY1_23010 or gvg:HMPREF0421_20346

3. ATP:FMN adenylyltransferase, EC 2.7.7.2
   ATP + FMN → FAD + PPi  (cytosol)
   Genes: sbr:SY1_23010 or gvg:HMPREF0421_20346

4. Fad Pyrophosphatase, EC 3.6.1.18, 3.6.1.9
   H2O + FAD → AMP + FMN + 2 H+  (cytosol)

Genes: clt:CM240_0372, sbr:SY1_23010, gvg:HMPREF0421_20346